Biosynthesis of cofactors - Pseudoduganella armeniaca (part 1 of 2)
KEGG pathway masz01240
Organism: Pseudoduganella armeniaca (Prokaryotes > Bacteria > Betaproteobacteria > Pseudoduganella)
Genes are placed on KEGG's reference pathway by orthology. The organism may not use every step.
Class: Pathway map

Heme biosynthesis, plants and bacteria, glutamate => heme (module M00121, complete in this genome)
(1) L-Glutamate => L-Glutamyl-tRNA(Glu). tRNA(Glu) + L-Glutamate + ATP <=> L-Glutamyl-tRNA(Glu) + Diphosphate + AMP (R05578, EC 6.1.1.17). Catalysed by glutamyl-tRNA synthetase: C9I28_19690.
(2) L-Glutamyl-tRNA(Glu) => (S)-4-Amino-5-oxopentanoate. L-Glutamyl-tRNA(Glu) + NADPH + H+ <=> (S)-4-Amino-5-oxopentanoate + tRNA(Glu) + NADP+ (R04109, EC 1.2.1.70). Catalysed by glutamyl-tRNA reductase: C9I28_02500.
(3) (S)-4-Amino-5-oxopentanoate => 5-Aminolevulinate. 5-Aminolevulinate <=> (S)-4-Amino-5-oxopentanoate (R02272, EC 5.4.3.8). Catalysed by glutamate-1-semialdehyde 2,1-aminomutase: hemL (C9I28_05710).
(4) 5-Aminolevulinate => Porphobilinogen. 2 5-Aminolevulinate <=> Porphobilinogen + 2 H2O (R00036, EC 4.2.1.24). Catalysed by porphobilinogen synthase: C9I28_26215.
(5) Porphobilinogen => Hydroxymethylbilane. 4 Porphobilinogen + H2O <=> Hydroxymethylbilane + 4 Ammonia (R00084, EC 2.5.1.61). Catalysed by hydroxymethylbilane synthase: C9I28_11285.
(6) Hydroxymethylbilane => Uroporphyrinogen III. Hydroxymethylbilane <=> Uroporphyrinogen III + H2O (R03165, EC 4.2.1.75). Catalysed by uroporphyrinogen-III synthase: C9I28_11290.
(7) Uroporphyrinogen III => Coproporphyrinogen III. Uroporphyrinogen III <=> Coproporphyrinogen III + 4 CO2 (R03197, EC 4.1.1.37). Catalysed by uroporphyrinogen decarboxylase: C9I28_00765.
(8) Coproporphyrinogen III => Protoporphyrinogen IX. Coproporphyrinogen III + Oxygen <=> Protoporphyrinogen IX + 2 CO2 + 2 H2O (R03220, EC 1.3.3.3). Catalysed by coproporphyrinogen III oxidase: C9I28_24090. Alternatively: Coproporphyrinogen III + 2 S-Adenosyl-L-methionine <=> Protoporphyrinogen IX + 2 CO2 + 2 L-Methionine + 2 5'-Deoxyadenosine (R06895, EC 1.3.98.3). Catalysed by oxygen-independent coproporphyrinogen III oxidase: hemN (C9I28_01410), hemN (C9I28_16365).
(9) Protoporphyrinogen IX => Protoporphyrin. Protoporphyrinogen IX + 3 Oxygen <=> Protoporphyrin + 3 Hydrogen peroxide (R03222, EC 1.3.3.4). Catalysed by protoporphyrinogen/coproporphyrinogen III oxidase: C9I28_14880. Alternatively: Protoporphyrinogen IX + 3 Acceptor <=> Protoporphyrin + 3 Reduced acceptor (R12605, EC 1.3.99.-). Catalysed by protoporphyrinogen IX oxidase: C9I28_03810.
(10) Protoporphyrin => Heme. Protoporphyrin + Fe2+ <=> Heme + 2 H+ (R00310, EC 4.98.1.1). Catalysed by protoporphyrin/coproporphyrin ferrochelatase: C9I28_04075.

Cobalamin biosynthesis, cobyrinate a,c-diamide => cobalamin (module M00122, complete in this genome)
(1) Cob(II)yrinate a,c diamide => Adenosyl cobyrinate a,c diamide. 2 ATP + 2 Cob(II)yrinate a,c diamide + [Reduced NADPH---hemoprotein reductase] <=> 2 Triphosphate + 2 Adenosyl cobyrinate a,c diamide + [Oxidized NADPH---hemoprotein reductase] (R12184, EC 2.5.1.17). Catalysed by cob(I)alamin adenosyltransferase: C9I28_06815; cob(I)alamin adenosyltransferase: cobO (C9I28_06045).
(2) Adenosyl cobyrinate a,c diamide => Adenosyl cobyrinate hexaamide. Adenosyl cobyrinate a,c diamide + 4 L-Glutamine + 4 ATP + 4 H2O <=> Adenosyl cobyrinate hexaamide + 4 L-Glutamate + 4 Orthophosphate + 4 ADP (R05225, EC 6.3.5.10). Catalysed by adenosylcobyric acid synthase: C9I28_06015.
(3) Adenosyl cobyrinate hexaamide => Adenosyl cobinamide. ATP + Adenosyl cobyrinate hexaamide + (R)-1-Aminopropan-2-ol <=> ADP + Orthophosphate + Adenosyl cobinamide (R07302, EC 6.3.1.10). Catalysed by cobalamin biosynthesis protein CobC: C9I28_06025; adenosylcobinamide-phosphate synthase: C9I28_06030, C9I28_08935.
(4) Adenosyl cobinamide => Adenosyl cobinamide phosphate. Adenosyl cobinamide + ATP <=> Adenosyl cobinamide phosphate + ADP (R05221, EC 2.7.1.156). Catalysed by adenosylcobinamide kinase / adenosylcobinamide-phosphate guanylyltransferase: C9I28_06035. Alternatively: Adenosyl cobinamide + GTP <=> Adenosyl cobinamide phosphate + GDP (R06558, EC 2.7.1.156). Catalysed by adenosylcobinamide kinase / adenosylcobinamide-phosphate guanylyltransferase: C9I28_06035.
Alternative to steps 3-4: Adenosyl cobyrinate hexaamide => Adenosyl cobinamide phosphate. Adenosyl cobyrinate hexaamide + D-1-Aminopropan-2-ol O-phosphate + ATP <=> Adenosyl cobinamide phosphate + ADP + Orthophosphate (R06529, EC 6.3.1.10). Catalysed by cobalamin biosynthesis protein CobC: C9I28_06025; adenosylcobinamide-phosphate synthase: C9I28_06030, C9I28_08935.
(5) Adenosyl cobinamide phosphate => Adenosine-GDP-cobinamide. Adenosyl cobinamide phosphate + GTP <=> Adenosine-GDP-cobinamide + Diphosphate (R05222, EC 2.7.7.62). Catalysed by adenosylcobinamide kinase / adenosylcobinamide-phosphate guanylyltransferase: C9I28_06035.
(6) New starting compound: Dimethylbenzimidazole => N1-(5-Phospho-alpha-D-ribosyl)-5,6-dimethylbenzimidazole. Nicotinate D-ribonucleotide + Dimethylbenzimidazole <=> Nicotinate + N1-(5-Phospho-alpha-D-ribosyl)-5,6-dimethylbenzimidazole + H+ (R04148, EC 2.4.2.21). Catalysed by nicotinate-nucleotide--dimethylbenzimidazole phosphoribosyltransferase: cobT (C9I28_06080).
(7) N1-(5-Phospho-alpha-D-ribosyl)-5,6-dimethylbenzimidazole => alpha-Ribazole. N1-(5-Phospho-alpha-D-ribosyl)-5,6-dimethylbenzimidazole + H2O <=> alpha-Ribazole + Orthophosphate (R04594, EC 3.1.3.73). Catalysed by alpha-ribazole phosphatase: C9I28_06070.
(8) Adenosine-GDP-cobinamide + alpha-Ribazole => Cobamide coenzyme. Cobamide coenzyme + GMP <=> Adenosine-GDP-cobinamide + alpha-Ribazole (R05223, EC 2.7.8.26). Catalysed by adenosylcobinamide-GDP ribazoletransferase: C9I28_06075.

Ubiquinone biosynthesis, prokaryotes, chorismate (+ polyprenyl-PP) => ubiquinol (module M00117, complete in this genome)
(1) Chorismate <=> 4-Hydroxybenzoate. 4-Hydroxybenzoate + Pyruvate <=> Chorismate (R01302, EC 4.1.3.40). Catalysed by chorismate lyase: C9I28_05675.
(2) 4-Hydroxybenzoate + all-trans-Polyprenyl diphosphate => 4-Hydroxy-3-polyprenylbenzoate. all-trans-Polyprenyl diphosphate + 4-Hydroxybenzoate <=> 4-Hydroxy-3-polyprenylbenzoate + Diphosphate (R05000, EC 2.5.1.39). Catalysed by 4-hydroxybenzoate polyprenyltransferase: C9I28_06875.
(3) 4-Hydroxy-3-polyprenylbenzoate => 2-Polyprenylphenol. 2-Polyprenylphenol + CO2 <=> 4-Hydroxy-3-polyprenylbenzoate (R04985, EC 4.1.1.98). Catalysed by 4-hydroxy-3-polyprenylbenzoate decarboxylase: C9I28_10660; flavin prenyltransferase: C9I28_01010.
(4) 2-Polyprenylphenol => 2-Polyprenyl-6-hydroxyphenol. 2-Polyprenylphenol + NADPH + H+ + Oxygen <=> 2-Polyprenyl-6-hydroxyphenol + NADP+ + H2O (R08768, EC 1.14.13.240). Catalysed by 2-polyprenylphenol 6-hydroxylase: C9I28_25025.
(5) 2-Polyprenyl-6-hydroxyphenol => 2-Polyprenyl-6-methoxyphenol. 2-Polyprenyl-6-hydroxyphenol + S-Adenosyl-L-methionine <=> 2-Polyprenyl-6-methoxyphenol + S-Adenosyl-L-homocysteine (R08769, EC 2.1.1.222). Catalysed by 2-polyprenyl-6-hydroxyphenyl methylase / 3-demethylubiquinone-9 3-methyltransferase: C9I28_09260.
(6) 2-Polyprenyl-6-methoxyphenol => 2-Methoxy-6-all-trans-polyprenyl-1,4-benzoquinol. 2-Polyprenyl-6-methoxyphenol + Oxygen <=> 2-Methoxy-6-all-trans-polyprenyl-1,4-benzoquinol + H2O (R12658, EC 1.14.13.-). Catalysed by 2-octaprenyl-6-methoxyphenol hydroxylase: C9I28_03660.
(7) 2-Methoxy-6-all-trans-polyprenyl-1,4-benzoquinol => 5-Methoxy-2-methyl-3-(all-trans-polyprenyl)benzene-1,4-diol. S-Adenosyl-L-methionine + 2-Methoxy-6-all-trans-polyprenyl-1,4-benzoquinol <=> S-Adenosyl-L-homocysteine + 5-Methoxy-2-methyl-3-(all-trans-polyprenyl)benzene-1,4-diol (R09737, EC 2.1.1.201). Catalysed by demethylmenaquinone methyltransferase / 2-methoxy-6-polyprenyl-1,4-benzoquinol methylase: C9I28_25800.
(8) 5-Methoxy-2-methyl-3-(all-trans-polyprenyl)benzene-1,4-diol => 3-Demethylubiquinol. 5-Methoxy-2-methyl-3-(all-trans-polyprenyl)benzene-1,4-diol + Reduced acceptor + Oxygen <=> 3-Demethylubiquinol + Acceptor + H2O (R12067, EC 1.14.99.60). Catalysed by 3-demethoxyubiquinol 3-hydroxylase: C9I28_06485.
(9) 3-Demethylubiquinol => Ubiquinol. S-Adenosyl-L-methionine + 3-Demethylubiquinol <=> S-Adenosyl-L-homocysteine + Ubiquinol (R12657, EC 2.1.1.64). Catalysed by 2-polyprenyl-6-hydroxyphenyl methylase / 3-demethylubiquinone-9 3-methyltransferase: C9I28_09260.

Ubiquinone biosynthesis, O2-independent, prokaryotes, chorismate (+ polyprenyl-PP) => ubiquinol (module M00989, complete in this genome)
(1) Chorismate <=> 4-Hydroxybenzoate. Reaction R01302 (C9I28_05675), as in step 1 of module M00117.
(2) 4-Hydroxybenzoate + all-trans-Polyprenyl diphosphate => 4-Hydroxy-3-polyprenylbenzoate. Reaction R05000 (C9I28_06875), as in step 2 of module M00117.
(3) 4-Hydroxy-3-polyprenylbenzoate => 2-Polyprenylphenol. Reaction R04985 (C9I28_10660, C9I28_01010), as in step 3 of module M00117.
(4) 2-Polyprenylphenol => 2-Polyprenyl-6-hydroxyphenol. 2-Polyprenylphenol + Prephenate + Acceptor <=> 2-Polyprenyl-6-hydroxyphenol + Phenylpyruvate + CO2 + Reduced acceptor (R13439, EC 1.97.1.15). Catalysed by 2-(all-trans-polyprenyl)phenol 6-hydroxylase (prephenate) UbiU: C9I28_16445; 2-(all-trans-polyprenyl)phenol 6-hydroxylase (prephenate) UbiV: C9I28_16440.
(5) 2-Polyprenyl-6-hydroxyphenol => 2-Polyprenyl-6-methoxyphenol. Reaction R08769 (C9I28_09260), as in step 5 of module M00117.
(6) 2-Polyprenyl-6-methoxyphenol => 2-Methoxy-6-all-trans-polyprenyl-1,4-benzoquinol. 2-Polyprenyl-6-methoxyphenol + Prephenate + Acceptor <=> 2-Methoxy-6-all-trans-polyprenyl-1,4-benzoquinol + Phenylpyruvate + CO2 + Reduced acceptor (R13440, EC 1.97.1.15). Catalysed by 2-(all-trans-polyprenyl)phenol 6-hydroxylase (prephenate) UbiU: C9I28_16445; 2-(all-trans-polyprenyl)phenol 6-hydroxylase (prephenate) UbiV: C9I28_16440.
(7) 2-Methoxy-6-all-trans-polyprenyl-1,4-benzoquinol => 5-Methoxy-2-methyl-3-(all-trans-polyprenyl)benzene-1,4-diol. Reaction R09737 (C9I28_25800), as in step 7 of module M00117.
(8) 5-Methoxy-2-methyl-3-(all-trans-polyprenyl)benzene-1,4-diol => 3-Demethylubiquinol. 5-Methoxy-2-methyl-3-(all-trans-polyprenyl)benzene-1,4-diol + Prephenate + Acceptor <=> 3-Demethylubiquinol + Phenylpyruvate + CO2 + Reduced acceptor (R13441, EC 1.97.1.15). Catalysed by 2-(all-trans-polyprenyl)phenol 6-hydroxylase (prephenate) UbiU: C9I28_16445; 2-(all-trans-polyprenyl)phenol 6-hydroxylase (prephenate) UbiV: C9I28_16440.
(9) 3-Demethylubiquinol => Ubiquinol. Reaction R12657 (C9I28_09260), as in step 9 of module M00117.

Pyrimidine ribonucleotide biosynthesis, UMP => UDP/UTP,CDP/CTP (module M00052, complete in this genome)
(1) UMP <=> UDP. ATP + UMP <=> ADP + UDP (R00158, EC 2.7.4.22). Catalysed by uridylate kinase: C9I28_17430.
(2) UDP <=> UTP. ATP + UDP <=> ADP + UTP (R00156, EC 2.7.4.6). Catalysed by nucleoside-diphosphate kinase: C9I28_21230.
(3) UTP => CTP. ATP + UTP + Ammonia <=> ADP + Orthophosphate + CTP (R00571, EC 6.3.4.2). Catalysed by CTP synthase: pyrG (C9I28_22235). Alternatively: ATP + UTP + L-Glutamine + H2O <=> ADP + Orthophosphate + CTP + L-Glutamate (R00573, EC 6.3.4.2). Catalysed by CTP synthase: pyrG.
(4) CTP <=> CDP. ATP + CDP <=> ADP + CTP (R00570, EC 2.7.4.6). Catalysed by nucleoside-diphosphate kinase: C9I28_21230.

Coenzyme A biosynthesis, pantothenate => CoA (module M00120, complete in this genome)
(1) Pantothenate => D-4'-Phosphopantothenate. ATP + Pantothenate <=> ADP + D-4'-Phosphopantothenate (R03018, EC 2.7.1.33). Catalysed by type III pantothenate kinase: C9I28_06340.
(2) D-4'-Phosphopantothenate => (R)-4'-Phosphopantothenoyl-L-cysteine. CTP + D-4'-Phosphopantothenate + L-Cysteine <=> CMP + Diphosphate + (R)-4'-Phosphopantothenoyl-L-cysteine (R04231, EC 6.3.2.5). Catalysed by phosphopantothenoylcysteine decarboxylase / phosphopantothenate---cysteine ligase: coaBC (C9I28_23085).
(3) (R)-4'-Phosphopantothenoyl-L-cysteine => Pantetheine 4'-phosphate. (R)-4'-Phosphopantothenoyl-L-cysteine <=> Pantetheine 4'-phosphate + CO2 (R03269, EC 4.1.1.36). Catalysed by phosphopantothenoylcysteine decarboxylase / phosphopantothenate---cysteine ligase: coaBC.
(4) Pantetheine 4'-phosphate => Dephospho-CoA. ATP + Pantetheine 4'-phosphate <=> Diphosphate + Dephospho-CoA (R03035, EC 2.7.7.3). Catalysed by pantetheine-phosphate adenylyltransferase: C9I28_01850.
(5) Dephospho-CoA => CoA. ATP + Dephospho-CoA <=> ADP + CoA (R00130, EC 2.7.1.24). Catalysed by dephospho-CoA kinase: C9I28_07370.

Biotin biosynthesis, pimeloyl-ACP/CoA => biotin (module M00123, complete in this genome)
(1) Pimeloyl-[acyl-carrier protein] => 8-Amino-7-oxononanoate. Pimeloyl-[acyl-carrier protein] + L-Alanine <=> 8-Amino-7-oxononanoate + Acyl-carrier protein + CO2 (R10124, EC 2.3.1.47). Catalysed by 8-amino-7-oxononanoate synthase: bioF (C9I28_01230), C9I28_14470.
(2) New starting compound: Pimeloyl-CoA => 8-Amino-7-oxononanoate. Pimeloyl-CoA + L-Alanine <=> 8-Amino-7-oxononanoate + CoA + CO2 (R03210, EC 2.3.1.47). Catalysed by 8-amino-7-oxononanoate synthase: bioF, C9I28_14470.
(3) 8-Amino-7-oxononanoate => 7,8-Diaminononanoate. S-Adenosyl-L-methionine + 8-Amino-7-oxononanoate <=> S-Adenosyl-4-methylthio-2-oxobutanoate + 7,8-Diaminononanoate (R03231, EC 2.6.1.62). Catalysed by adenosylmethionine---8-amino-7-oxononanoate aminotransferase: C9I28_01225.
(4) 7,8-Diaminononanoate => Dethiobiotin. ATP + 7,8-Diaminononanoate + CO2 <=> ADP + Orthophosphate + Dethiobiotin (R03182, EC 6.3.3.3). Catalysed by dethiobiotin synthetase: bioD (C9I28_01235).
(5) Dethiobiotin => Biotin. Dethiobiotin + Sulfur donor + 2 S-Adenosyl-L-methionine + 2 e- + 2 H+ <=> Biotin + 2 L-Methionine + 2 5'-Deoxyadenosine (R01078, EC 2.8.1.6). Catalysed by biotin synthase: bioB (C9I28_01240).

Molybdenum cofactor biosynthesis, GTP => molybdenum cofactor (module M00880, complete in this genome)
(1) GTP => (8S)-3',8-Cyclo-7,8-dihydroguanosine 5'-triphosphate. GTP + S-Adenosyl-L-methionine + Reduced acceptor <=> (8S)-3',8-Cyclo-7,8-dihydroguanosine 5'-triphosphate + 5'-Deoxyadenosine + L-Methionine + Acceptor (R09394, EC 4.1.99.22). Catalysed by GTP 3',8-cyclase: moaA (C9I28_16260), moaA (C9I28_22990).
(2) (8S)-3',8-Cyclo-7,8-dihydroguanosine 5'-triphosphate => Precursor Z. (8S)-3',8-Cyclo-7,8-dihydroguanosine 5'-triphosphate + H2O <=> Precursor Z + Diphosphate (R11372, EC 4.6.1.17). Catalysed by cyclic pyranopterin monophosphate synthase: moaC (C9I28_04415).
(3) Precursor Z => Molybdopterin. Precursor Z + 2 Thiocarboxy-[sulfur-carrier protein] <=> Molybdopterin + 2 Sulfur-carrier protein (R09395, EC 2.8.1.12). Catalysed by molybdopterin synthase catalytic subunit: C9I28_19520.
(4) Molybdopterin => Adenylated molybdopterin. ATP + Molybdopterin <=> Diphosphate + Adenylated molybdopterin (R09726, EC 2.7.7.75). Catalysed by molybdopterin adenylyltransferase: C9I28_05110.
(5) Adenylated molybdopterin => Molybdoenzyme molybdenum cofactor. Adenylated molybdopterin + Molybdate <=> Molybdoenzyme molybdenum cofactor + AMP + H2O (R09735, EC 2.10.1.1). Catalysed by molybdopterin molybdotransferase: C9I28_15790, C9I28_22995.

Adenine ribonucleotide biosynthesis, IMP => ADP,ATP (module M00049, complete in this genome)
(1) IMP => N6-(1,2-Dicarboxyethyl)-AMP. GTP + IMP + L-Aspartate <=> GDP + Orthophosphate + N6-(1,2-Dicarboxyethyl)-AMP (R01135, EC 6.3.4.4). Catalysed by adenylosuccinate synthase: C9I28_21160.
(2) N6-(1,2-Dicarboxyethyl)-AMP => AMP. N6-(1,2-Dicarboxyethyl)-AMP <=> Fumarate + AMP (R01083, EC 4.3.2.2). Catalysed by adenylosuccinate lyase: C9I28_03525.
(3) AMP => ADP. ATP + AMP <=> 2 ADP (R00127, EC 2.7.4.3). Catalysed by adenylate kinase: C9I28_09575.
(4) ADP => ATP. ATP + NDP <=> ADP + Nucleoside triphosphate (R00331, EC 2.7.4.6). Catalysed by nucleoside-diphosphate kinase: C9I28_21230.

Lipoic acid biosynthesis, plants and bacteria, octanoyl-ACP => dihydrolipoyl-E2/H (module M00881, complete in this genome)
(1) Octanoyl-[acp] => [Lipoyl-carrier protein E2]-N6-octanoyl-L-lysine. Octanoyl-[acp] + Lipoyl-carrier protein E2 <=> [Lipoyl-carrier protein E2]-N6-octanoyl-L-lysine + Acyl-carrier protein (R12427, EC 2.3.1.181). Catalysed by lipoyl(octanoyl) transferase: C9I28_01380.
(2) [Lipoyl-carrier protein E2]-N6-octanoyl-L-lysine => Enzyme N6-(dihydrolipoyl)lysine. [Lipoyl-carrier protein E2]-N6-octanoyl-L-lysine + [Fe-S] cluster scaffold protein carrying a [4Fe-4S]2+ cluster + 2 S-Adenosyl-L-methionine + 2 Reduced [2Fe-2S] ferredoxin + 8 H+ <=> Enzyme N6-(dihydrolipoyl)lysine + [Fe-S] cluster scaffold protein + 2 Hydrogen sulfide + 4 Fe2+ + 2 L-Methionine + 2 5'-Deoxyadenosine + 2 Oxidized [2Fe-2S] ferredoxin (R12423, EC 2.8.1.8). Catalysed by lipoyl synthase: lipA (C9I28_01375).
(3) From the substrate of step 1: Octanoyl-[acp] => [Glycine cleavage system H]-N6-octanoyl-L-lysine. Octanoyl-[acp] + Glycine cleavage system H <=> [Glycine cleavage system H]-N6-octanoyl-L-lysine + Acyl-carrier protein (R12428, EC 2.3.1.181). Catalysed by lipoyl(octanoyl) transferase: C9I28_01380.
(4) [Glycine cleavage system H]-N6-octanoyl-L-lysine => Dihydrolipoylprotein. [Glycine cleavage system H]-N6-octanoyl-L-lysine + [Fe-S] cluster scaffold protein carrying a [4Fe-4S]2+ cluster + 2 S-Adenosyl-L-methionine + 2 Reduced [2Fe-2S] ferredoxin + 8 H+ <=> Dihydrolipoylprotein + [Fe-S] cluster scaffold protein + 2 Hydrogen sulfide + 4 Fe2+ + 2 L-Methionine + 2 5'-Deoxyadenosine + 2 Oxidized [2Fe-2S] ferredoxin (R12424, EC 2.8.1.8). Catalysed by lipoyl synthase: lipA.

Glutathione biosynthesis, glutamate => glutathione (module M00118, complete in this genome)
(1) L-Glutamate => gamma-L-Glutamyl-L-cysteine. ATP + L-Glutamate + L-Cysteine <=> ADP + Orthophosphate + gamma-L-Glutamyl-L-cysteine (R00894, EC 6.3.2.2). Catalysed by glutamate---cysteine ligase: C9I28_02480, gshA (C9I28_06185).
(2) gamma-L-Glutamyl-L-cysteine => Glutathione. ATP + gamma-L-Glutamyl-L-cysteine + Glycine <=> ADP + Orthophosphate + Glutathione (R00497, EC 6.3.2.3). Catalysed by glutathione synthase: C9I28_06190.

Pimeloyl-ACP biosynthesis, BioC-BioH pathway, malonyl-ACP => pimeloyl-ACP (module M00572, partly present)
(1) Malonyl-[acyl-carrier protein] => Malonyl-[acp] methyl ester. S-Adenosyl-L-methionine + Malonyl-[acyl-carrier protein] <=> S-Adenosyl-L-homocysteine + Malonyl-[acp] methyl ester (R09543, EC 2.1.1.197). Catalysed by malonyl-CoA O-methyltransferase: C9I28_06910.
(2) Malonyl-[acp] methyl ester => 3-Ketoglutaryl-[acp] methyl ester. Malonyl-[acp] methyl ester + Malonyl-[acyl-carrier protein] <=> 3-Ketoglutaryl-[acp] methyl ester + CO2 + Acyl-carrier protein (R10115, EC 2.3.1.179). Catalysed by 3-oxoacyl-[acyl-carrier-protein] synthase II: fabF (C9I28_19390).
(3) 3-Ketoglutaryl-[acp] methyl ester => 3-Hydroxyglutaryl-[acp] methyl ester. 3-Ketoglutaryl-[acp] methyl ester + NADPH + H+ <=> 3-Hydroxyglutaryl-[acp] methyl ester + NADP+ (R10116, EC 1.1.1.100). Catalysed by 3-oxoacyl-[acyl-carrier protein] reductase: C9I28_00050, C9I28_08480, C9I28_09535, fabG (C9I28_19400).
(4) 3-Hydroxyglutaryl-[acp] methyl ester => Enoylglutaryl-[acp] methyl ester. 3-Hydroxyglutaryl-[acp] methyl ester <=> Enoylglutaryl-[acp] methyl ester + H2O (R10117, EC 4.2.1.59). Catalysed by 3-hydroxyacyl-[acyl-carrier-protein] dehydratase: fabZ (C9I28_17385).
(5) Enoylglutaryl-[acp] methyl ester => Glutaryl-[acp] methyl ester. Enoylglutaryl-[acp] methyl ester + NADPH + H+ <=> Glutaryl-[acp] methyl ester + NADP+ (R10118, EC 1.3.1.10). Catalysed by enoyl-[acyl-carrier protein] reductase I: C9I28_11855.
(6) Glutaryl-[acp] methyl ester => 3-Ketopimeloyl-[acp] methyl ester. Glutaryl-[acp] methyl ester + Malonyl-[acyl-carrier protein] <=> 3-Ketopimeloyl-[acp] methyl ester + CO2 + Acyl-carrier protein (R10119, EC 2.3.1.179). Catalysed by 3-oxoacyl-[acyl-carrier-protein] synthase II: fabF.
(7) 3-Ketopimeloyl-[acp] methyl ester => 3-Hydroxypimeloyl-[acp] methyl ester. 3-Ketopimeloyl-[acp] methyl ester + NADPH + H+ <=> 3-Hydroxypimeloyl-[acp] methyl ester + NADP+ (R10120, EC 1.1.1.100). Catalysed by 3-oxoacyl-[acyl-carrier protein] reductase: C9I28_00050, C9I28_08480, C9I28_09535, fabG.
(8) 3-Hydroxypimeloyl-[acp] methyl ester => Enoylpimeloyl-[acp] methyl ester. 3-Hydroxypimeloyl-[acp] methyl ester <=> Enoylpimeloyl-[acp] methyl ester + H2O (R10121, EC 4.2.1.59). Catalysed by 3-hydroxyacyl-[acyl-carrier-protein] dehydratase: fabZ.
(9) Enoylpimeloyl-[acp] methyl ester => Pimeloyl-[acyl-carrier protein] methyl ester. Enoylpimeloyl-[acp] methyl ester + NADPH + H+ <=> Pimeloyl-[acyl-carrier protein] methyl ester + NADP+ (R10122, EC 1.3.1.10). Catalysed by enoyl-[acyl-carrier protein] reductase I: C9I28_11855.
(10) Pimeloyl-[acyl-carrier protein] methyl ester => Pimeloyl-[acyl-carrier protein]. Reaction R09725. No gene is listed for this step.

Riboflavin biosynthesis, plants and bacteria, GTP => riboflavin/FMN/FAD (module M00125, partly present)
(1) GTP => 2,5-Diamino-6-(5-phospho-D-ribosylamino)pyrimidin-4(3H)-one. GTP + 4 H2O <=> Formate + 2,5-Diamino-6-(5-phospho-D-ribosylamino)pyrimidin-4(3H)-one + 2 Orthophosphate (R00425, EC 3.5.4.25). Catalysed by GTP cyclohydrolase II: C9I28_19190, ribA (C9I28_20395); 3,4-dihydroxy 2-butanone 4-phosphate synthase / GTP cyclohydrolase II: ribB (C9I28_10625).
(2) 2,5-Diamino-6-(5-phospho-D-ribosylamino)pyrimidin-4(3H)-one => 5-Amino-6-(5'-phosphoribosylamino)uracil. 2,5-Diamino-6-(5-phospho-D-ribosylamino)pyrimidin-4(3H)-one + H2O <=> 5-Amino-6-(5'-phosphoribosylamino)uracil + Ammonia (R03459, EC 3.5.4.26). Catalysed by diaminohydroxyphosphoribosylaminopyrimidine deaminase / 5-amino-6-(5-phosphoribosylamino)uracil reductase: ribD (C9I28_10555), ribD (C9I28_19175).
(3) 5-Amino-6-(5'-phosphoribosylamino)uracil => 5-Amino-6-(5'-phospho-D-ribitylamino)uracil. 5-Amino-6-(5'-phospho-D-ribitylamino)uracil + NADP+ <=> 5-Amino-6-(5'-phosphoribosylamino)uracil + NADPH + H+ (R03458, EC 1.1.1.193). Catalysed by diaminohydroxyphosphoribosylaminopyrimidine deaminase / 5-amino-6-(5-phosphoribosylamino)uracil reductase: ribD.
(4) 5-Amino-6-(5'-phospho-D-ribitylamino)uracil => 5-Amino-6-(1-D-ribitylamino)uracil. 5-Amino-6-(5'-phospho-D-ribitylamino)uracil + H2O <=> 5-Amino-6-(1-D-ribitylamino)uracil + Orthophosphate (R07280, EC 3.1.3.104). Catalysed by FMN hydrolase / 5-amino-6-(5-phospho-D-ribitylamino)uracil phosphatase: C9I28_03715.
(5) New starting compound: D-Ribulose 5-phosphate => L-3,4-Dihydroxybutan-2-one 4-phosphate. D-Ribulose 5-phosphate <=> L-3,4-Dihydroxybutan-2-one 4-phosphate + Formate (R07281, EC 4.1.99.12). Catalysed by 3,4-dihydroxy 2-butanone 4-phosphate synthase: ribB (C9I28_19975); 3,4-dihydroxy 2-butanone 4-phosphate synthase / GTP cyclohydrolase II: ribB.
